KBase model GCF_000217635.1: Peptidoglycan biosynthesis
Organism: Buchnera aphidicola (Cinara tujafilina)
3 reactions.
The model file names no subsystems; reactions are grouped by the subsystem or pathway that their identifiers have in BiGG, VMH, KEGG or MetaCyc, so a group may be only a fragment of its pathway.

1. Undecaprenyl-diphosphate phosphohydrolase (rxn03901_c0), EC 3.6.1.27
   H2O + Bactoprenyl diphosphate -> Phosphate + 2 H+ + Undecaprenylphosphate  (cytosol)
   KEGG R05627

2. UDP-N-acetylmuramoyl-L-alanyl-gamma-D-glutamyl-meso-2,6-diaminopimeloyl-D-alanyl-D-alanine:undecaprenyl-phosphate phospho-N-acetylmuramoyl-pentapeptide-transferase (rxn03904_c0), EC 2.7.8.13
   Undecaprenylphosphate + UDP-N-acetylmuramoyl-L-alanyl-D-glutamyl-6-carboxy-L-lysyl-D-alanyl- D-alanine -> UMP + Undecaprenyl-diphospho-N-acetylmuramoyl-L-alanyl-D-glutamyl-meso-2-6-diaminopimeloyl-D-alanyl-D-alanine  (cytosol)
   KEGG R05630

3. UDP-N-acetyl-D-glucosamine:undecaprenyl-diphospho-N-acetylmuramoyl-L-alanyl-gamma-D-glutamyl-meso-2,6-diaminopimeloyl-D-alanyl-D-alanine 4-beta-N-acetylglucosaminlytransferase (rxn03408_c0), EC 2.4.1.227
   UDP-N-acetylglucosamine + Undecaprenyl-diphospho-N-acetylmuramoyl-L-alanyl-D-glutamyl-meso-2-6-diaminopimeloyl-D-alanyl-D-alanine -> UDP + Undecaprenyl-diphospho-N-acetylmuramoyl--N-acetylglucosamine-L-ala-D-glu-meso-2-6-diaminopimeloyl-D-ala-D-ala  (cytosol)
   KEGG R05032